Synthesis and degradation of ketone bodies in Salmonella enterica subsp. enterica serovar Paratyphi B
Subsystem of Path2Models BMID000000140408, a genome-scale metabolic model of Salmonella enterica subsp. enterica serovar Paratyphi B. It holds 1 reaction and 2 genes.
The model assigns no subsystems; reactions are grouped by the KEGG pathway of their KEGG reaction, so a group may be only a fragment of its pathway. Arrows are two-way because the pipeline did not curate directions.

1. Acetyl-CoA:acetyl-CoA C-acetyltransferase (R00238), EC 2.3.1.9
   2 3'-phosphonatoadenosine 5'-(3-{(3R)-4-[(3-{[2-(acetylsulfanyl)ethyl]amino}-3-oxopropyl)amino]-3-hydroxy-2,2-dimethyl-4-oxobutyl} diphosphate) ⇌ 3'-phosphonatoadenosine 5'-{3-[(3R)-3-hydroxy-2,2-dimethyl-4-oxo-4-({3-oxo-3-[(2-sulfanylethyl)amino]propyl}amino)butyl] diphosphate} + 3'-phosphonatoadenosine 5'-{3-[(3R)-3-hydroxy-2,2-dimethyl-4-oxo-4-{[3-oxo-3-({2-[(3-oxobutanoyl)sulfanyl]ethyl}amino)propyl]amino}butyl] diphosphate}  (intracellular)
   Genes: spq:SPAB_03759 or GCXI-3927
   Evidence: PMID 9847135
   KEGG R00238

Genes: spq:SPAB_03759, GCXI-3927